Microbial metabolism in diverse environments - Pseudomonas lijiangensis (part 1 of 2)
KEGG pathway plij01120
Organism: Pseudomonas lijiangensis (Prokaryotes > Bacteria > other Gammaproteobacteria > Pseudomonas)
Genes are placed on KEGG's reference pathway by orthology. The organism may not use every step.
Class: Pathway map

Pentose phosphate pathway (Pentose phosphate cycle) (module M00004, complete in this genome):
1) beta-D-Glucose 6-phosphate <=> D-Glucono-1,5-lactone 6-phosphate. beta-D-Glucose 6-phosphate + NADP+ <=> D-Glucono-1,5-lactone 6-phosphate + NADPH + H+ (R02736, EC 1.1.1.363, 1.1.1.49). Catalysed by glucose-6-phosphate 1-dehydrogenase: zwf (KQP88_05125), zwf (KQP88_10965). Alternatively: beta-D-Glucose 6-phosphate + NAD+ <=> D-Glucono-1,5-lactone 6-phosphate + NADH + H+ (R10907, EC 1.1.1.363). Catalysed by glucose-6-phosphate 1-dehydrogenase: zwf.
2) D-Glucono-1,5-lactone 6-phosphate <=> 6-Phospho-D-gluconate. D-Glucono-1,5-lactone 6-phosphate + H2O <=> 6-Phospho-D-gluconate (R02035, EC 3.1.1.31). Catalysed by 6-phosphogluconolactonase: pgl (KQP88_05130); 6-phosphogluconolactonase: KQP88_06845, KQP88_07185, KQP88_11950.
3) 6-Phospho-D-gluconate <=> D-Ribulose 5-phosphate. 6-Phospho-D-gluconate + NADP+ <=> D-Ribulose 5-phosphate + CO2 + NADPH + H+ (R01528, EC 1.1.1.44). Catalysed by 6-phosphogluconate dehydrogenase: gnd (KQP88_10960). Alternatively: 6-Phospho-D-gluconate + NAD+ <=> D-Ribulose 5-phosphate + CO2 + NADH + H+ (R10221, EC 1.1.1.343). Catalysed by 6-phosphogluconate dehydrogenase: gnd.
4) D-Ribulose 5-phosphate <=> D-Xylulose 5-phosphate (R01529, EC 5.1.3.1). Catalysed by ribulose-phosphate 3-epimerase: rpe (KQP88_03115).
5) From the product of step 3: D-Ribulose 5-phosphate <=> D-Ribose 5-phosphate. D-Ribose 5-phosphate <=> D-Ribulose 5-phosphate (R01056, EC 5.3.1.6). Catalysed by ribose 5-phosphate isomerase A: rpiA (KQP88_23585).
6) D-Ribose 5-phosphate + D-Xylulose 5-phosphate <=> Sedoheptulose 7-phosphate + D-Glyceraldehyde 3-phosphate. Sedoheptulose 7-phosphate + D-Glyceraldehyde 3-phosphate <=> D-Ribose 5-phosphate + D-Xylulose 5-phosphate (R01641, EC 2.2.1.1). Catalysed by transketolase: tkt (KQP88_02375), KQP88_10255, KQP88_10260.
7) Sedoheptulose 7-phosphate + D-Glyceraldehyde 3-phosphate <=> D-Erythrose 4-phosphate + D-Fructose 6-phosphate (R08575, EC 2.2.1.2). Catalysed by transaldolase: tal (KQP88_14980).
8) D-Erythrose 4-phosphate + D-Xylulose 5-phosphate <=> D-Fructose 6-phosphate + D-Glyceraldehyde 3-phosphate. D-Fructose 6-phosphate + D-Glyceraldehyde 3-phosphate <=> D-Erythrose 4-phosphate + D-Xylulose 5-phosphate (R01067, EC 2.2.1.1). Catalysed by transketolase: tkt, KQP88_10255, KQP88_10260.
9) D-Fructose 6-phosphate <=> alpha-D-Glucose 6-phosphate. alpha-D-Glucose 6-phosphate <=> D-Fructose 6-phosphate (R13199, EC 5.3.1.9). Catalysed by glucose-6-phosphate isomerase: pgi (KQP88_03900).
10) alpha-D-Glucose 6-phosphate <=> beta-D-Glucose 6-phosphate (R02739, EC 5.1.3.15, 5.3.1.9). Catalysed by glucose-6-phosphate 1-epimerase: KQP88_24575; glucose-6-phosphate isomerase: pgi.

Lysine degradation, bacteria, L-lysine => glutarate => succinate/acetyl-CoA (module M00957, complete in this genome):
1) L-Lysine <=> 5-Aminopentanamide. L-Lysine + Oxygen <=> 5-Aminopentanamide + CO2 + H2O (R00449, EC 1.13.12.2). Catalysed by lysine 2-monooxygenase: KQP88_02900.
2) 5-Aminopentanamide <=> 5-Aminopentanoate. 5-Aminopentanamide + H2O <=> 5-Aminopentanoate + Ammonia (R02273, EC 3.5.1.30). Catalysed by 5-aminopentanamidase: KQP88_02895.
3) 5-Aminopentanoate <=> 5-Oxopentanoate. 5-Aminopentanoate + 2-Oxoglutarate <=> 5-Oxopentanoate + L-Glutamate (R02274, EC 2.6.1.48). Catalysed by 4-aminobutyrate aminotransferase / (S)-3-amino-2-methylpropionate transaminase / 5-aminovalerate transaminase: gabT (KQP88_01325); 5-aminovalerate/4-aminobutyrate aminotransferase: gabT (KQP88_01445).
4) 5-Oxopentanoate <=> Glutarate. 5-Oxopentanoate + NAD+ + H2O <=> Glutarate + NADH + H+ (R02401, EC 1.2.1.20). Catalysed by succinate-semialdehyde dehydrogenase / glutarate-semialdehyde dehydrogenase: gabD (KQP88_01440), KQP88_10525, KQP88_23810.
5) Glutarate + 2-Oxoglutarate <=> (S)-2-Hydroxyglutarate + Succinate. Reaction R12216. No gene is listed for this step.
6) (S)-2-Hydroxyglutarate <=> 2-Oxoglutarate. Reaction R12217. No gene is listed for this step.
7) From the product of step 4: Glutarate <=> Glutaryl-CoA. Glutarate + Succinyl-CoA <=> Glutaryl-CoA + Succinate (R13035, EC 2.8.3.-). Catalysed by glutaryl-CoA transferase: KQP88_24415.
8) Glutaryl-CoA <=> Crotonoyl-CoA. Glutaryl-CoA + Electron-transferring flavoprotein <=> Crotonoyl-CoA + Reduced electron-transferring flavoprotein + CO2 (R02488, EC 1.3.8.6). Catalysed by glutaryl-CoA dehydrogenase: KQP88_24420.
9) Crotonoyl-CoA <=> (S)-3-Hydroxybutanoyl-CoA. (S)-3-Hydroxybutanoyl-CoA <=> Crotonoyl-CoA + H2O (R03026, EC 4.2.1.17). Catalysed by enoyl-CoA hydratase: KQP88_11785; 3-hydroxyacyl-CoA dehydrogenase / enoyl-CoA hydratase / 3-hydroxybutyryl-CoA epimerase / enoyl-CoA isomerase: fadB (KQP88_15140).
10) (S)-3-Hydroxybutanoyl-CoA <=> Acetoacetyl-CoA. (S)-3-Hydroxybutanoyl-CoA + NAD+ <=> Acetoacetyl-CoA + NADH + H+ (R01975, EC 1.1.1.35). Catalysed by 3-hydroxyacyl-CoA dehydrogenase / enoyl-CoA hydratase / 3-hydroxybutyryl-CoA epimerase / enoyl-CoA isomerase: fadB.
11) Acetoacetyl-CoA <=> Acetyl-CoA. 2 Acetyl-CoA <=> CoA + Acetoacetyl-CoA (R00238, EC 2.3.1.16, 2.3.1.9). Catalysed by acetyl-CoA C-acetyltransferase: KQP88_03885, KQP88_11780, KQP88_22195; acetyl-CoA acyltransferase: fadA (KQP88_15135).

Methylcitrate cycle (module M00982, complete in this genome):
1) Oxaloacetate + Propanoyl-CoA <=> 2-Methylcitrate. 2-Methylcitrate + CoA <=> Propanoyl-CoA + Oxaloacetate + H2O (R00931, EC 2.3.3.5). Catalysed by 2-methylcitrate synthase: prpC (KQP88_14170).
2) 2-Methylcitrate <=> 2-Methyl-trans-aconitate. 2-Methylcitrate <=> 2-Methyl-trans-aconitate + H2O (R11263, EC 4.2.1.117). Catalysed by 2-methylcitrate dehydratase (2-methyl-trans-aconitate forming): acnD (KQP88_14165).
3) 2-Methyl-trans-aconitate <=> (Z)-But-2-ene-1,2,3-tricarboxylate (R11264, EC 5.3.3.-). Catalysed by 2-methylaconitate isomerase: prpF (KQP88_14160).
4) (Z)-But-2-ene-1,2,3-tricarboxylate <=> (2S,3R)-3-Hydroxybutane-1,2,3-tricarboxylate. (2S,3R)-3-Hydroxybutane-1,2,3-tricarboxylate <=> (Z)-But-2-ene-1,2,3-tricarboxylate + H2O (R04425, EC 4.2.1.99). Catalysed by aconitate hydratase 2 / 2-methylisocitrate dehydratase: acnB (KQP88_07340); aconitate hydratase A / 2-methylisocitrate dehydratase: acnA (KQP88_07985), acnA (KQP88_06840).
5) (2S,3R)-3-Hydroxybutane-1,2,3-tricarboxylate <=> Succinate. (2S,3R)-3-Hydroxybutane-1,2,3-tricarboxylate <=> Pyruvate + Succinate (R00409, EC 4.1.3.30). Catalysed by isocitrate/methylisocitrate lyase: aceA (KQP88_08800); methylisocitrate lyase: prpB (KQP88_14175).
6) Succinate <=> Fumarate. Quinone + Succinate <=> Hydroquinone + Fumarate (R02164, EC 1.3.5.1). Catalysed by succinate dehydrogenase flavoprotein subunit: sdhA (KQP88_14550); succinate dehydrogenase iron-sulfur subunit: KQP88_14545; succinate dehydrogenase cytochrome b subunit: sdhC (KQP88_14560); succinate dehydrogenase membrane anchor subunit: sdhD (KQP88_14555).
7) Fumarate <=> (S)-Malate. (S)-Malate <=> Fumarate + H2O (R01082, EC 4.2.1.2). Catalysed by fumarate hydratase, class I: KQP88_19580; fumarate hydratase, class II: KQP88_17850, KQP88_20280.
8) (S)-Malate <=> Oxaloacetate. (S)-Malate + Quinone <=> Oxaloacetate + Hydroquinone (R00361, EC 1.1.5.4). Catalysed by malate dehydrogenase (quinone): mqo (KQP88_04395), mqo (KQP88_10170).

Entner-Doudoroff pathway, glucose-6P => glyceraldehyde-3P + pyruvate (module M00008, complete in this genome):
1) beta-D-Glucose 6-phosphate <=> D-Glucono-1,5-lactone 6-phosphate. Reaction R02736 (zwf), as in step 1 of module M00004.
2) D-Glucono-1,5-lactone 6-phosphate <=> 6-Phospho-D-gluconate. Reaction R02035 (pgl, KQP88_06845, KQP88_07185, KQP88_11950), as in step 2 of module M00004.
3) 6-Phospho-D-gluconate <=> 2-Dehydro-3-deoxy-6-phospho-D-gluconate. 6-Phospho-D-gluconate <=> 2-Dehydro-3-deoxy-6-phospho-D-gluconate + H2O (R02036, EC 4.2.1.12). Catalysed by phosphogluconate dehydratase: edd (KQP88_05065).
4) 2-Dehydro-3-deoxy-6-phospho-D-gluconate <=> D-Glyceraldehyde 3-phosphate + Pyruvate (R05605, EC 4.1.2.14). Catalysed by 2-dehydro-3-deoxyphosphogluconate aldolase / (4S)-4-hydroxy-2-oxoglutarate aldolase: KQP88_05135.

Assimilatory sulfate reduction, sulfate => H2S (module M00176, complete in this genome):
1) Sulfate <=> Adenylyl sulfate. ATP + Sulfate <=> Diphosphate + Adenylyl sulfate (R00529, EC 2.7.7.4). Catalysed by bifunctional enzyme CysN/CysC: cysN (KQP88_20135); sulfate adenylyltransferase subunit 2: cysD (KQP88_20145).
2) Adenylyl sulfate <=> 3'-Phosphoadenylyl sulfate. ATP + Adenylyl sulfate <=> ADP + 3'-Phosphoadenylyl sulfate (R00509, EC 2.7.1.25). Catalysed by adenylylsulfate kinase: cysC (KQP88_03565); bifunctional enzyme CysN/CysC: cysN.
3) 3'-Phosphoadenylyl sulfate <=> Sulfite. Thioredoxin + 3'-Phosphoadenylyl sulfate <=> Thioredoxin disulfide + Sulfite + Adenosine 3',5'-bisphosphate (R02021, EC 1.8.4.8). Catalysed by phosphoadenosine phosphosulfate reductase: KQP88_14250.
4) Sulfite <=> Hydrogen sulfide. Hydrogen sulfide + 3 NADP+ + 3 H2O <=> Sulfite + 3 NADPH + 3 H+ (R00858, EC 1.8.1.2). Catalysed by sulfite reductase (NADPH) flavoprotein alpha-component: KQP88_03435; sulfite reductase (NADPH) hemoprotein beta-component: KQP88_10765.

Reductive pentose phosphate cycle (Calvin cycle) (module M00165, partly present):
1) CO2 + D-Ribulose 1,5-bisphosphate <=> 3-Phospho-D-glycerate. Reaction R00024. No gene is listed for this step.
2) 3-Phospho-D-glycerate <=> 3-Phospho-D-glyceroyl phosphate. ATP + 3-Phospho-D-glycerate <=> ADP + 3-Phospho-D-glyceroyl phosphate (R01512, EC 2.7.2.3). Catalysed by phosphoglycerate kinase: KQP88_02385.
3) 3-Phospho-D-glyceroyl phosphate <=> D-Glyceraldehyde 3-phosphate. D-Glyceraldehyde 3-phosphate + Orthophosphate + NAD+ <=> 3-Phospho-D-glyceroyl phosphate + NADH + H+ (R01061, EC 1.2.1.12). Catalysed by glyceraldehyde 3-phosphate dehydrogenase (phosphorylating): gap (KQP88_05060), KQP88_15070.
4) D-Glyceraldehyde 3-phosphate <=> Glycerone phosphate (R01015, EC 5.3.1.1). Catalysed by triosephosphate isomerase (TIM): tpiA (KQP88_03810).
5) D-Glyceraldehyde 3-phosphate + Glycerone phosphate <=> D-Fructose 1,6-bisphosphate. D-Fructose 1,6-bisphosphate <=> Glycerone phosphate + D-Glyceraldehyde 3-phosphate (R01068, EC 4.1.2.13). Catalysed by fructose-bisphosphate aldolase, class II: fba (KQP88_02405).
6) D-Fructose 1,6-bisphosphate <=> D-Fructose 6-phosphate. D-Fructose 1,6-bisphosphate + H2O <=> D-Fructose 6-phosphate + Orthophosphate (R00762, EC 3.1.3.11). Catalysed by fructose-1,6-bisphosphatase I: KQP88_23420.
7) D-Fructose 6-phosphate + D-Glyceraldehyde 3-phosphate <=> D-Erythrose 4-phosphate + D-Xylulose 5-phosphate. Reaction R01067 (tkt, KQP88_10255, KQP88_10260), as in step 8 of module M00004.
8) D-Erythrose 4-phosphate + Glycerone phosphate <=> Sedoheptulose 1,7-bisphosphate. Sedoheptulose 1,7-bisphosphate <=> Glycerone phosphate + D-Erythrose 4-phosphate (R01829, EC 4.1.2.13). Catalysed by fructose-bisphosphate aldolase, class II: fba.
9) From the product of step 7: D-Erythrose 4-phosphate + D-Fructose 6-phosphate <=> Sedoheptulose 7-phosphate + D-Glyceraldehyde 3-phosphate. Reaction R08575 (tal), as in step 7 of module M00004.
10) From the product of step 8: Sedoheptulose 1,7-bisphosphate <=> Sedoheptulose 7-phosphate. Reaction R01845. No gene is listed for this step.
11) Sedoheptulose 7-phosphate + D-Glyceraldehyde 3-phosphate <=> D-Ribose 5-phosphate + D-Xylulose 5-phosphate. Reaction R01641 (tkt, KQP88_10255, KQP88_10260), as in step 6 of module M00004.
12) D-Ribose 5-phosphate <=> D-Ribulose 5-phosphate. Reaction R01056 (rpiA), as in step 5 of module M00004.
13) From the product of step 11: D-Xylulose 5-phosphate <=> D-Ribulose 5-phosphate. Reaction R01529 (rpe), as in step 4 of module M00004.
14) D-Ribulose 5-phosphate <=> D-Ribulose 1,5-bisphosphate. Reaction R01523. No gene is listed for this step.

Reductive citrate cycle (Arnon-Buchanan cycle) (module M00173, partly present):
1) Acetyl-CoA <=> Pyruvate. Reaction R01196 or R10866. No gene is listed for this step.
2) Pyruvate <=> Phosphoenolpyruvate. ATP + Pyruvate + H2O <=> AMP + Phosphoenolpyruvate + Orthophosphate (R00199, EC 2.7.9.2). Catalysed by pyruvate, water dikinase: ppsA (KQP88_14150).
3) Phosphoenolpyruvate <=> Oxaloacetate. Orthophosphate + Oxaloacetate <=> H2O + Phosphoenolpyruvate + CO2 (R00345, EC 4.1.1.31). Catalysed by phosphoenolpyruvate carboxylase: ppc (KQP88_05920).
* Alternative to steps 2-3: Pyruvate <=> Oxaloacetate. ATP + Pyruvate + HCO3- <=> ADP + Orthophosphate + Oxaloacetate (R00344, EC 6.4.1.1). Catalysed by pyruvate carboxylase subunit A: KQP88_24665; pyruvate carboxylase subunit B: oadA (KQP88_24660).
4) Oxaloacetate <=> (S)-Malate. Reaction R00342. No gene is listed for this step.
5) (S)-Malate <=> Fumarate. Reaction R01082 (KQP88_19580, KQP88_17850, KQP88_20280), as in step 7 of module M00982.
6) Fumarate <=> Succinate. Reaction R02164 (sdhA, KQP88_14545, sdhC, sdhD), as in step 6 of module M00982.
7) Succinate <=> Succinyl-CoA. ATP + Succinate + CoA <=> ADP + Orthophosphate + Succinyl-CoA (R00405, EC 6.2.1.5). Catalysed by succinyl-CoA synthetase alpha subunit: sucD (KQP88_14520); succinyl-CoA synthetase beta subunit: sucC (KQP88_14525).
8) Succinyl-CoA <=> 2-Oxoglutarate. Reaction R01197. No gene is listed for this step.
9) 2-Oxoglutarate <=> Isocitrate. Isocitrate + NADP+ <=> 2-Oxoglutarate + CO2 + NADPH + H+ (R00267, EC 1.1.1.42). Catalysed by isocitrate dehydrogenase: KQP88_08840, icd (KQP88_08845).
10) Isocitrate <=> cis-Aconitate. Isocitrate <=> cis-Aconitate + H2O (R01900, EC 4.2.1.3). Catalysed by aconitate hydratase: acnA; aconitate hydratase 2 / 2-methylisocitrate dehydratase: acnB; aconitate hydratase A / 2-methylisocitrate dehydratase: acnA.
11) cis-Aconitate <=> Citrate. Citrate <=> cis-Aconitate + H2O (R01325, EC 4.2.1.3). Catalysed by aconitate hydratase: acnA; aconitate hydratase 2 / 2-methylisocitrate dehydratase: acnB; aconitate hydratase A / 2-methylisocitrate dehydratase: acnA.
12) Citrate <=> (3S)-Citryl-CoA. Reaction R01322. No gene is listed for this step.
13) (3S)-Citryl-CoA <=> Oxaloacetate + Acetyl-CoA. Reaction R00354. No gene is listed for this step.

Lysine degradation, bacteria, L-lysine => D-lysine => succinate (module M00960, partly present):
1) L-Lysine <=> D-Lysine. Reaction R00460. No gene is listed for this step.
2) D-Lysine <=> 6-Amino-2-oxohexanoate. Reaction R13034. No gene is listed for this step.
3) 6-Amino-2-oxohexanoate => Delta1-Piperideine-2-carboxylate. 6-Amino-2-oxohexanoate <=> Delta1-Piperideine-2-carboxylate + H2O (R04175). Non-enzymatic.
4) Delta1-Piperideine-2-carboxylate <=> L-Pipecolate. L-Pipecolate + NADP+ <=> Delta1-Piperideine-2-carboxylate + NADPH + H+ (R02203, EC 1.5.1.21). Catalysed by delta1-piperideine-2-carboxylate reductase: KQP88_13910.
5) L-Pipecolate <=> (S)-2,3,4,5-Tetrahydropyridine-2-carboxylate. (S)-2,3,4,5-Tetrahydropyridine-2-carboxylate <=> L-Pipecolate (R08414). Catalysed by L-pipecolate oxidase: KQP88_06880.
6) (S)-2,3,4,5-Tetrahydropyridine-2-carboxylate => L-2-Aminoadipate 6-semialdehyde. Reaction R02317. No gene is listed for this step.
7) L-2-Aminoadipate 6-semialdehyde <=> L-2-Aminoadipate (R13037). Catalysed by L-aminoadipate-semialdehyde dehydrogenase: KQP88_06875.
8) L-2-Aminoadipate <=> 2-Oxoadipate. L-2-Aminoadipate + 2-Oxoglutarate <=> 2-Oxoadipate + L-Glutamate (R01939, EC 2.6.1.39). Catalysed by 2-aminoadipate transaminase: KQP88_06865.
9) 2-Oxoadipate <=> (R)-2-Hydroxyglutarate. 2-Oxoadipate + Oxygen <=> (R)-2-Hydroxyglutarate + CO2 (R13011, EC 1.13.11.93). Catalysed by 2-oxoadipate dioxygenase/decarboxylase: KQP88_06860.
10) (R)-2-Hydroxyglutarate <=> 2-Oxoglutarate (R13036, EC 1.1.-.-). Catalysed by (R)-2-hydroxyglutarate dehydrogenase: KQP88_12060.
11) 2-Oxoglutarate <=> Succinate. Reaction R12216. No gene is listed for this step.

Ectoine biosynthesis, aspartate => ectoine (module M00033, partly present):
1) L-Aspartate <=> 4-Phospho-L-aspartate. ATP + L-Aspartate <=> ADP + 4-Phospho-L-aspartate (R00480, EC 2.7.2.4). Catalysed by aspartate kinase: KQP88_06640.
2) 4-Phospho-L-aspartate <=> L-Aspartate 4-semialdehyde. L-Aspartate 4-semialdehyde + Orthophosphate + NADP+ <=> 4-Phospho-L-aspartate + NADPH + H+ (R02291, EC 1.2.1.11). Catalysed by aspartate-semialdehyde dehydrogenase: asd (KQP88_14665).
3) L-Aspartate 4-semialdehyde <=> L-2,4-Diaminobutanoate. L-Glutamate + L-Aspartate 4-semialdehyde <=> 2-Oxoglutarate + L-2,4-Diaminobutanoate (R06977, EC 2.6.1.76). Catalysed by diaminobutyrate-2-oxoglutarate transaminase: KQP88_12110, KQP88_12495, KQP88_14915.
4) L-2,4-Diaminobutanoate <=> N(gamma)-Acetyldiaminobutyrate. Reaction R06978. No gene is listed for this step.
5) N(gamma)-Acetyldiaminobutyrate <=> Ectoine. Reaction R06979. No gene is listed for this step.

Assimilatory nitrate reduction, nitrate => ammonia (module M00531, partly present):
1) Nitrate <=> Nitrite. Nitrite + Acceptor + H2O <=> Nitrate + Reduced acceptor (R00798, EC 1.7.99.-). Catalysed by assimilatory nitrate reductase catalytic subunit: KQP88_14110.
2) Nitrite <=> Ammonia. Ammonia + 3 NAD+ + 2 H2O <=> Nitrite + 3 NADH + 3 H+ (R00787, EC 1.7.1.15). Catalysed by nitrite reductase (NADH) large subunit: nirB (KQP88_09720), KQP88_14105; nitrite reductase (NADH) small subunit: nirD (KQP88_09715).

Further reactions:
* Acetyl-CoA <=> Malonyl-CoA. ATP + Acetyl-CoA + HCO3- <=> ADP + Orthophosphate + Malonyl-CoA (R00742, EC 6.4.1.2). Catalysed by acetyl-CoA carboxylase, biotin carboxylase subunit: accC (KQP88_13660), accC (KQP88_22360); acetyl-CoA carboxylase carboxyl transferase subunit alpha: KQP88_06155; acetyl-CoA carboxylase carboxyl transferase subunit beta: accD (KQP88_16415); acetyl-CoA carboxylase biotin carboxyl carrier protein: KQP88_13655, KQP88_13675, accB (KQP88_22355); acetyl-CoA/propionyl-CoA/long-chain acyl-CoA carboxylase, biotin carboxylase, biotin carboxyl carrier protein: KQP88_18900.
* 3-Hydroxypropionyl-CoA <=> Propenoyl-CoA. 3-Hydroxypropionyl-CoA <=> Propenoyl-CoA + H2O (R03045, EC 4.2.1.17). Catalysed by enoyl-CoA hydratase: KQP88_11785; 3-hydroxyacyl-CoA dehydrogenase / enoyl-CoA hydratase / 3-hydroxybutyryl-CoA epimerase / enoyl-CoA isomerase: fadB.
* Propenoyl-CoA <=> Propanoyl-CoA. Propanoyl-CoA + NADP+ <=> Propenoyl-CoA + NADPH + H+ (R00919, EC 1.3.1.84, 1.3.1.-). Catalysed by acryloyl-coenzyme A reductase: KQP88_13360; acrylyl-CoA reductase (NADPH): KQP88_13165.
* Propanoyl-CoA <=> (S)-Methylmalonyl-CoA. ATP + Propanoyl-CoA + HCO3- <=> ADP + Orthophosphate + (S)-Methylmalonyl-CoA (R01859, EC 6.4.1.3). Catalysed by acetyl-CoA/propionyl-CoA/long-chain acyl-CoA carboxylase, biotin carboxylase, biotin carboxyl carrier protein: KQP88_18900.
* (R)-3-Hydroxybutanoyl-CoA <=> Crotonoyl-CoA. (R)-3-Hydroxybutanoyl-CoA <=> Crotonoyl-CoA + H2O (R03027, EC 4.2.1.55). Catalysed by 3-hydroxybutyryl-CoA dehydratase: KQP88_18480.
* Oxaloacetate + Acetyl-CoA <=> Citrate. Citrate + CoA <=> Acetyl-CoA + H2O + Oxaloacetate (R00351, EC 2.3.3.1, 2.3.3.5). Catalysed by citrate synthase: gltA (KQP88_14565); 2-methylcitrate synthase: prpC.
* Isocitrate <=> Oxalosuccinate. Isocitrate + NADP+ <=> Oxalosuccinate + NADPH + H+ (R01899, EC 1.1.1.42). Catalysed by isocitrate dehydrogenase: KQP88_08840, icd.
* Oxalosuccinate <=> 2-Oxoglutarate. Oxalosuccinate <=> 2-Oxoglutarate + CO2 (R00268, EC 1.1.1.42). Catalysed by isocitrate dehydrogenase: KQP88_08840, icd.
* 2-Oxoglutarate <=> L-Glutamate. L-Glutamate + NADP+ + H2O <=> 2-Oxoglutarate + Ammonia + NADPH + H+ (R00248, EC 1.4.1.13). Catalysed by glutamate synthase (NADPH) large chain: gltB (KQP88_01915); glutamate synthase (NADPH) small chain: KQP88_01920.
* Glycine <=> L-Serine. 5,10-Methylenetetrahydrofolate + Glycine + H2O <=> Tetrahydrofolate + L-Serine (R00945, EC 2.1.2.1). Catalysed by glycine hydroxymethyltransferase: KQP88_02240, KQP88_20830.
* Hydroxypyruvate <=> D-Glycerate. D-Glycerate + NAD+ <=> Hydroxypyruvate + NADH + H+ (R01388, EC 1.1.1.29, 1.1.1.81). Catalysed by glycerate dehydrogenase: KQP88_04450; glyoxylate/hydroxypyruvate/2-ketogluconate reductase: KQP88_04700; glyoxylate/hydroxypyruvate reductase: KQP88_01320.
* D-Glycerate <=> 2-Phospho-D-glycerate. D-Glycerate + ATP <=> 2-Phospho-D-glycerate + ADP (R08572, EC 2.7.1.165). Catalysed by glycerate 2-kinase: KQP88_09455.
* 2-Phospho-D-glycerate <=> Phosphoenolpyruvate. 2-Phospho-D-glycerate <=> Phosphoenolpyruvate + H2O (R00658, EC 4.2.1.11). Catalysed by enolase 1/2/3: eno (KQP88_06175).
* trans-Cinnamate <=> cis-3-(3-Carboxyethenyl)-3,5-cyclohexadiene-1,2-diol. trans-Cinnamate + Oxygen + NADH + H+ <=> cis-3-(3-Carboxyethenyl)-3,5-cyclohexadiene-1,2-diol + NAD+ (R06783, EC 1.14.12.19). Catalysed by 3-phenylpropionate/trans-cinnamate dioxygenase ferredoxin reductase component: KQP88_10300; 3-phenylpropionate/trans-cinnamate dioxygenase ferredoxin component: KQP88_10305.
* 5-Carboxy-2-pentenoyl-CoA <=> (3S)-3-Hydroxyadipyl-CoA. 5-Carboxy-2-pentenoyl-CoA + H2O <=> (3S)-3-Hydroxyadipyl-CoA (R06942, EC 4.2.1.17). Catalysed by enoyl-CoA hydratase: KQP88_11785; 3-hydroxyacyl-CoA dehydrogenase / enoyl-CoA hydratase / 3-hydroxybutyryl-CoA epimerase / enoyl-CoA isomerase: fadB.
* (3S)-3-Hydroxyadipyl-CoA <=> 3-Oxoadipyl-CoA. (3S)-3-Hydroxyadipyl-CoA + NAD+ <=> 3-Oxoadipyl-CoA + NADH + H+ (R06941, EC 1.1.1.35). Catalysed by 3-hydroxyacyl-CoA dehydrogenase / enoyl-CoA hydratase / 3-hydroxybutyryl-CoA epimerase / enoyl-CoA isomerase: fadB.
* 3-Oxoadipyl-CoA <=> Succinyl-CoA. Succinyl-CoA + Acetyl-CoA <=> CoA + 3-Oxoadipyl-CoA (R00829, EC 2.3.1.16, 2.3.1.174). Catalysed by acetyl-CoA acyltransferase: fadA; 3-oxoadipyl-CoA thiolase: pcaF (KQP88_19455).
* Acetyl phosphate <=> Acetyl-CoA. Acetyl-CoA + Orthophosphate <=> CoA + Acetyl phosphate (R00230, EC 2.3.1.8). Catalysed by phosphate acetyltransferase: pta (KQP88_04490).
* Acetate <=> Acetyl-CoA. ATP + Acetate + CoA <=> AMP + Diphosphate + Acetyl-CoA (R00235, EC 6.2.1.1). Catalysed by acetyl-CoA synthetase: acs (KQP88_03895), acs (KQP88_06550).
* 10-Formyltetrahydrofolate <=> 5,10-Methenyltetrahydrofolate. 5,10-Methenyltetrahydrofolate + H2O <=> 10-Formyltetrahydrofolate + H+ (R01655, EC 3.5.4.9). Catalysed by methylenetetrahydrofolate dehydrogenase (NADP+) / methenyltetrahydrofolate cyclohydrolase: folD (KQP88_07435), folD (KQP88_11140).
* 5,10-Methenyltetrahydrofolate <=> 5,10-Methylenetetrahydrofolate. 5,10-Methylenetetrahydrofolate + NADP+ <=> 5,10-Methenyltetrahydrofolate + NADPH (R01220, EC 1.5.1.5). Catalysed by methylenetetrahydrofolate dehydrogenase (NADP+) / methenyltetrahydrofolate cyclohydrolase: folD.
* 5,10-Methylenetetrahydrofolate <=> 5-Methyltetrahydrofolate. 5-Methyltetrahydrofolate + NAD+ <=> 5,10-Methylenetetrahydrofolate + NADH + H+ (R07168, EC 1.5.1.54). Catalysed by methylenetetrahydrofolate reductase (NADH): metF (KQP88_22870).
* D-Galactonate <=> 2-Dehydro-3-deoxy-D-galactonate. D-Galactonate <=> 2-Dehydro-3-deoxy-D-galactonate + H2O (R03033, EC 4.2.1.6). Catalysed by galactonate dehydratase: dgoD (KQP88_14645).
* 3-Oxopropanoate <=> Acetyl-CoA. 3-Oxopropanoate + CoA + NAD+ <=> Acetyl-CoA + CO2 + NADH + H+ (R00705, EC 1.2.1.18, 1.2.1.27). Catalysed by malonate-semialdehyde dehydrogenase (acetylating) / methylmalonate-semialdehyde dehydrogenase: KQP88_03290, KQP88_08385.
* 3-Oxopropanoate <=> Acetyl-CoA. 3-Oxopropanoate + CoA + NADP+ <=> Acetyl-CoA + CO2 + NADPH + H+ (R00706, EC 1.2.1.18). Catalysed by malonate-semialdehyde dehydrogenase (acetylating) / methylmalonate-semialdehyde dehydrogenase: KQP88_03290, KQP88_08385.
* Oxaloacetate <=> Phosphoenolpyruvate. ATP + Oxaloacetate <=> ADP + Phosphoenolpyruvate + CO2 (R00341, EC 4.1.1.49). Catalysed by phosphoenolpyruvate carboxykinase (ATP): KQP88_23910.
* (S)-Malate <=> Pyruvate + CO2. (S)-Malate + NADP+ <=> Pyruvate + CO2 + NADPH + H+ (R00216, EC 1.1.1.40). Catalysed by malate dehydrogenase (oxaloacetate-decarboxylating)(NADP+): KQP88_23235.
* 2-Oxo-2,3-dihydrofuran-5-acetate <=> 3-Oxoadipate. 2-Oxo-2,3-dihydrofuran-5-acetate + H2O <=> 3-Oxoadipate (R02991, EC 3.1.1.24). Catalysed by 3-oxoadipate enol-lactonase: pcaD (KQP88_10875), KQP88_18435.
* 3-(Methylthio)propanoyl-CoA <=> 3-(Methylthio)acryloyl-CoA. 3-(Methylthio)propanoyl-CoA + Acceptor <=> 3-(Methylthio)acryloyl-CoA + Reduced acceptor (R11130, EC 1.3.99.41). Catalysed by 3-(methylsulfanyl)propanoyl-CoA dehydrogenase: KQP88_22700, KQP88_22710.
* Acetaldehyde <=> Acetate. Acetaldehyde + NAD+ + H2O <=> Acetate + NADH + H+ (R00710, EC 1.2.1.3). Catalysed by aldehyde dehydrogenase (NAD+): KQP88_06810, KQP88_23865.
* Acetaldehyde <=> Acetate. Acetaldehyde + NADP+ + H2O <=> Acetate + NADPH + H+ (R00711, EC 1.2.1.-). Catalysed by aldehyde dehydrogenase: KQP88_21360.
* Glycolate <=> Glyoxylate. Glycolate + NADP+ <=> Glyoxylate + NADPH + H+ (R00465, EC 1.1.1.79). Catalysed by glyoxylate/hydroxypyruvate/2-ketogluconate reductase: KQP88_04700; glyoxylate/hydroxypyruvate reductase: KQP88_01320.
* Glycolate <=> Glyoxylate. Glycolate + Oxygen <=> Glyoxylate + Hydrogen peroxide (R00475, EC 1.1.3.15). Catalysed by glycolate dehydrogenase FAD-linked subunit: glcD (KQP88_15310); glycolate dehydrogenase FAD-binding subunit: glcE (KQP88_15315); glycolate dehydrogenase iron-sulfur subunit: glcF (KQP88_15320).
* Glycolate <=> Glyoxylate. Glycolate + Acceptor <=> Glyoxylate + Reduced acceptor (R00476, EC 1.1.99.14). Catalysed by glycolate dehydrogenase FAD-linked subunit: glcD; glycolate dehydrogenase FAD-binding subunit: glcE; glycolate dehydrogenase iron-sulfur subunit: glcF.
* Glycolate <=> Glyoxylate. Glycolate + NAD+ <=> Glyoxylate + NADH + H+ (R00717, EC 1.1.1.29). Catalysed by glycerate dehydrogenase: KQP88_04450.
* Succinate <=> Succinyl-CoA. Succinyl-CoA + Acetate <=> Acetyl-CoA + Succinate (R10343, EC 2.8.3.18). Catalysed by succinyl-CoA:acetate CoA-transferase: KQP88_24445.
* Fumarate + Acetoacetate <=> 4-Fumarylacetoacetate. Acetoacetate + Fumarate <=> 4-Fumarylacetoacetate + H2O (R01364, EC 3.7.1.2). Catalysed by fumarylacetoacetase: fahA (KQP88_15280).
* (S)-Malate <=> Glyoxylate. (S)-Malate + CoA <=> Acetyl-CoA + H2O + Glyoxylate (R00472, EC 2.3.3.9). Catalysed by malate synthase: KQP88_15330, KQP88_22815.
* Pyruvate <=> Phosphoenolpyruvate. ATP + Pyruvate <=> ADP + Phosphoenolpyruvate (R00200, EC 2.7.1.40). Catalysed by pyruvate kinase: pyk (KQP88_19560).
* Pyruvate <=> Acetyl-CoA. Pyruvate + CoA + NAD+ <=> Acetyl-CoA + CO2 + NADH + H+ (R00209, EC 1.2.1.104). Catalysed by pyruvate dehydrogenase E1 component: aceE (KQP88_02490); dihydrolipoyl dehydrogenase: lpdA (KQP88_14530); pyruvate dehydrogenase E2 component (dihydrolipoyllysine-residue acetyltransferase): aceF (KQP88_02485).
* Succinate semialdehyde <=> Succinate. Succinate semialdehyde + NAD+ + H2O <=> Succinate + NADH + H+ (R00713, EC 1.2.1.16, 1.2.1.24). Catalysed by succinate-semialdehyde dehydrogenase / glutarate-semialdehyde dehydrogenase: gabD, KQP88_10525, KQP88_23810; succinate-semialdehyde dehydrogenase: KQP88_10225.
* Succinate semialdehyde <=> Succinate. Succinate semialdehyde + NADP+ + H2O <=> Succinate + NADPH + H+ (R00714, EC 1.2.1.16, 1.2.1.79). Catalysed by succinate-semialdehyde dehydrogenase / glutarate-semialdehyde dehydrogenase: gabD, KQP88_10525, KQP88_23810; succinate-semialdehyde dehydrogenase: KQP88_10225.
* L-Glutamate <=> L-Glutamine. 2 L-Glutamate + NADP+ <=> L-Glutamine + 2-Oxoglutarate + NADPH + H+ (R00114, EC 1.4.1.13). Catalysed by glutamate synthase (NADPH) large chain: gltB; glutamate synthase (NADPH) small chain: KQP88_01920.
* L-Glutamate <=> 2-Oxoglutarate. L-Glutamate + NAD+ + H2O <=> 2-Oxoglutarate + Ammonia + NADH + H+ (R00243, EC 1.4.1.2). Catalysed by glutamate dehydrogenase: KQP88_07265.
* 2-Oxoglutarate <=> Succinyl-CoA. 2-Oxoglutarate + CoA + NAD+ <=> Succinyl-CoA + CO2 + NADH + H+ (R08549, EC 1.2.1.105). Catalysed by 2-oxoglutarate dehydrogenase E1 component: KQP88_14540; dihydrolipoyl dehydrogenase: lpdA; 2-oxoglutarate dehydrogenase E2 component (dihydrolipoamide succinyltransferase): odhB (KQP88_14535).
* 4-Aminobutanoate <=> Succinate semialdehyde. 4-Aminobutanoate + 2-Oxoglutarate <=> Succinate semialdehyde + L-Glutamate (R01648, EC 2.6.1.19). Catalysed by 4-aminobutyrate aminotransferase / (S)-3-amino-2-methylpropionate transaminase / 5-aminovalerate transaminase: gabT; 5-aminovalerate/4-aminobutyrate aminotransferase: gabT.
* L-Glutamate <=> L-Glutamyl-tRNA(Glu). tRNA(Glu) + L-Glutamate + ATP <=> L-Glutamyl-tRNA(Glu) + Diphosphate + AMP (R05578, EC 6.1.1.17). Catalysed by glutamyl-tRNA synthetase: gltX (KQP88_14740).
* L-Glutamyl-tRNA(Glu) <=> (S)-4-Amino-5-oxopentanoate. L-Glutamyl-tRNA(Glu) + NADPH + H+ <=> (S)-4-Amino-5-oxopentanoate + tRNA(Glu) + NADP+ (R04109, EC 1.2.1.70). Catalysed by glutamyl-tRNA reductase: hemA (KQP88_04255).
